Transport reactions in Homo sapiens (part 18 of 22)
Subsystem of Generic genome-scale metabolic model of Homo sapiens (QuantitativeBiology/ai-hackathon-humangem), a genome-scale metabolic model of Homo sapiens. It holds 4018 reactions and 538 genes.

- H+ [extracellular] + Glycyl-Valyl-Histidine [extracellular] ⇌ H+ [cytosol] + Glycyl-Valyl-Histidine [cytosol]. Transport of GlyValHis, Extracellular, encoded by SLC15A1 or SLC15A2.
- H+ [extracellular] + Histidyl-Arginyl-Cysteine [extracellular] ⇌ H+ [cytosol] + Histidyl-Arginyl-Cysteine [cytosol]. Transport of HisArgCys, Extracellular, encoded by SLC15A1 or SLC15A2.
- H+ [extracellular] + Histidyl-Arginyl-Serine [extracellular] ⇌ H+ [cytosol] + Histidyl-Arginyl-Serine [cytosol]. Transport of HisArgSer, Extracellular, encoded by SLC15A1 or SLC15A2.
- H+ [extracellular] + Histidyl-Aspartate [extracellular] ⇌ H+ [cytosol] + Histidyl-Aspartate [cytosol]. Transport of HisAsp, Extracellular, encoded by SLC15A1 or SLC15A2.
- H+ [extracellular] + Histidyl-Cystyl-Cysteine [extracellular] ⇌ H+ [cytosol] + Histidyl-Cystyl-Cysteine [cytosol]. Transport of HisCysCys, Extracellular, encoded by SLC15A1 or SLC15A2.
- H+ [extracellular] + Histidyl-Glutaminyl-Alanine [extracellular] ⇌ H+ [cytosol] + Histidyl-Glutaminyl-Alanine [cytosol]. Transport of HisGlnAla, Extracellular, encoded by SLC15A1 or SLC15A2.
- H+ [extracellular] + Histidyl-Glutamate [extracellular] ⇌ H+ [cytosol] + Histidyl-Glutamate [cytosol]. Transport of HisGlu, Extracellular, encoded by SLC15A1 or SLC15A2.
- H+ [extracellular] + Histidyl-Glutamyl-Glutamine [extracellular] ⇌ H+ [cytosol] + Histidyl-Glutamyl-Glutamine [cytosol]. Transport of HisGluGln, Extracellular, encoded by SLC15A1 or SLC15A2.
- H+ [extracellular] + Histidyl-Glycyl-Lysine [extracellular] ⇌ H+ [cytosol] + Histidyl-Glycyl-Lysine [cytosol]. Transport of HisGlyLys, Extracellular, encoded by SLC15A1 or SLC15A2.
- H+ [extracellular] + Histidyl-Histidyl-Lysine [extracellular] ⇌ H+ [cytosol] + Histidyl-Histidyl-Lysine [cytosol]. Transport of HisHisLys, Extracellular, encoded by SLC15A1 or SLC15A2.
- H+ [extracellular] + Histidyl-Lysyl-Alanine [extracellular] ⇌ H+ [cytosol] + Histidyl-Lysyl-Alanine [cytosol]. Transport of HisLysAla, Extracellular, encoded by SLC15A1 or SLC15A2.
- H+ [extracellular] + Histidyl-Lysyl-Glutamate [extracellular] ⇌ H+ [cytosol] + Histidyl-Lysyl-Glutamate [cytosol]. Transport of HisLysGlu, Extracellular, encoded by SLC15A1 or SLC15A2.
- H+ [extracellular] + Histidyl-Lysyl-Isoleucine [extracellular] ⇌ H+ [cytosol] + Histidyl-Lysyl-Isoleucine [cytosol]. Transport of HisLysIle, Extracellular, encoded by SLC15A1 or SLC15A2.
- H+ [extracellular] + Histidyl-Lysyl-Threonine [extracellular] ⇌ H+ [cytosol] + Histidyl-Lysyl-Threonine [cytosol]. Transport of HisLysThr, Extracellular, encoded by SLC15A1 or SLC15A2.
- H+ [extracellular] + Histidyl-Lysyl-Valine [extracellular] ⇌ H+ [cytosol] + Histidyl-Lysyl-Valine [cytosol]. Transport of HisLysVal, Extracellular, encoded by SLC15A1 or SLC15A2.
- H+ [extracellular] + Histidyl-Methionine [extracellular] ⇌ H+ [cytosol] + Histidyl-Methionine [cytosol]. Transport of HisMet, Extracellular, encoded by SLC15A1 or SLC15A2.
- H+ [extracellular] + Histidyl-Methionyl-Glutamine [extracellular] ⇌ H+ [cytosol] + Histidyl-Methionyl-Glutamine [cytosol]. Transport of HisMetGln, Extracellular, encoded by SLC15A1 or SLC15A2.
- H+ [extracellular] + Histidyl-Phenylalanyl-Arginine [extracellular] ⇌ H+ [cytosol] + Histidyl-Phenylalanyl-Arginine [cytosol]. Transport of HisPheArg, Extracellular, encoded by SLC15A1 or SLC15A2.
- H+ [extracellular] + Histidyl-Prolyl-Lysine [extracellular] ⇌ H+ [cytosol] + Histidyl-Prolyl-Lysine [cytosol]. Transport of HisProLys, Extracellular, encoded by SLC15A1 or SLC15A2.
- H+ [extracellular] + Histidyl-Tryptophanyl-Histidine [extracellular] ⇌ H+ [cytosol] + Histidyl-Tryptophanyl-Histidine [cytosol]. Transport of HisTrpHis, Extracellular, encoded by SLC15A1 or SLC15A2.
- H+ [extracellular] + Isoleucyl-Arginyl-Isoleucine [extracellular] ⇌ H+ [cytosol] + Isoleucyl-Arginyl-Isoleucine [cytosol]. Transport of IleArgIle, Extracellular, encoded by SLC15A1 or SLC15A2.
- H+ [extracellular] + Isoleucyl-Asparaginyl-Histidine [extracellular] ⇌ H+ [cytosol] + Isoleucyl-Asparaginyl-Histidine [cytosol]. Transport of IleAsnHis, Extracellular, encoded by SLC15A1 or SLC15A2.
- H+ [extracellular] + Isolecyl-Aspartate [extracellular] ⇌ H+ [cytosol] + Isolecyl-Aspartate [cytosol]. Transport of IleAsp, Extracellular, encoded by SLC15A1 or SLC15A2.
- H+ [extracellular] + Isolecyl-Glutaminyl-Glutamate [extracellular] ⇌ H+ [cytosol] + Isolecyl-Glutaminyl-Glutamate [cytosol]. Transport of IleGlnGlu, Extracellular, encoded by SLC15A1 or SLC15A2.
- H+ [extracellular] + Isolecyl-Glycyl-Arginine [extracellular] ⇌ H+ [cytosol] + Isolecyl-Glycyl-Arginine [cytosol]. Transport of IleGlyArg, Extracellular, encoded by SLC15A1 or SLC15A2.
- H+ [extracellular] + Isolecyl-Prolyl-Lysine [extracellular] ⇌ H+ [cytosol] + Isolecyl-Prolyl-Lysine [cytosol]. Transport of IleProLys, Extracellular, encoded by SLC15A1 or SLC15A2.
- H+ [extracellular] + Isolecyl-Seryl-Arginine [extracellular] ⇌ H+ [cytosol] + Isolecyl-Seryl-Arginine [cytosol]. Transport of IleSerArg, Extracellular, encoded by SLC15A1 or SLC15A2.
- H+ [extracellular] + Isolecyl-Tryptophanyl-Tyrosine [extracellular] ⇌ H+ [cytosol] + Isolecyl-Tryptophanyl-Tyrosine [cytosol]. Transport of IleTrpTyr, Extracellular, encoded by SLC15A1 or SLC15A2.
- H+ [extracellular] + Leucyl-Alanyl-Arginine [extracellular] ⇌ H+ [cytosol] + Leucyl-Alanyl-Arginine [cytosol]. Transport of LeuAlaArg, Extracellular, encoded by SLC15A1 or SLC15A2.
- H+ [extracellular] + Leucyl-Asparaginyl-Aspartate [extracellular] ⇌ H+ [cytosol] + Leucyl-Asparaginyl-Aspartate [cytosol]. Transport of LeuAsnAsp, Extracellular, encoded by SLC15A1 or SLC15A2.
- H+ [extracellular] + Leucyl-Aspartyl-Lysine [extracellular] ⇌ H+ [cytosol] + Leucyl-Aspartyl-Lysine [cytosol]. Transport of LeuAspLys, Extracellular, encoded by SLC15A1 or SLC15A2.
- H+ [extracellular] + Leucyl-Leucyl-Tryptophan [extracellular] ⇌ H+ [cytosol] + Leucyl-Leucyl-Tryptophan [cytosol]. Transport of LeuLeuTrp, Extracellular, encoded by SLC15A1 or SLC15A2.
- H+ [extracellular] + Leucyl-Proline [extracellular] ⇌ H+ [cytosol] + Leucyl-Proline [cytosol]. Transport of LeuPro, Extracellular, encoded by SLC15A1 or SLC15A2.
- H+ [extracellular] + Leucyl-Prolyl-Arginine [extracellular] ⇌ H+ [cytosol] + Leucyl-Prolyl-Arginine [cytosol]. Transport of LeuProArg, Extracellular, encoded by SLC15A1 or SLC15A2.
- H+ [extracellular] + Leucyl-Seryl-Tryptophan [extracellular] ⇌ H+ [cytosol] + Leucyl-Seryl-Tryptophan [cytosol]. Transport of LeuSerTrp, Extracellular, encoded by SLC15A1 or SLC15A2.
- H+ [extracellular] + Leucyl-Tryptophan [extracellular] ⇌ H+ [cytosol] + Leucyl-Tryptophan [cytosol]. Transport of LeuTrp, Extracellular, encoded by SLC15A1 or SLC15A2.
- H+ [extracellular] + Leucyl-Tryptophanyl-Arginine [extracellular] ⇌ H+ [cytosol] + Leucyl-Tryptophanyl-Arginine [cytosol]. Transport of LeuTrpArg, Extracellular, encoded by SLC15A1 or SLC15A2.
- H+ [extracellular] + Leucyl-Tyrosyl-Tyrosine [extracellular] ⇌ H+ [cytosol] + Leucyl-Tyrosyl-Tyrosine [cytosol]. Transport of Leutyrtyr, Extracellular, encoded by SLC15A1 or SLC15A2.
- H+ [extracellular] + Leucyl-Valine [extracellular] ⇌ H+ [cytosol] + Leucyl-Valine [cytosol]. Transport of LeuVal, Extracellular, encoded by SLC15A1 or SLC15A2.
- H+ [extracellular] + Lysyl-Arginyl-Leucine [extracellular] ⇌ H+ [cytosol] + Lysyl-Arginyl-Leucine [cytosol]. Transport of LysArgLeu, Extracellular, encoded by SLC15A1 or SLC15A2.
- H+ [extracellular] + Lysyl-Cysteinyl-Histidine [extracellular] ⇌ H+ [cytosol] + Lysyl-Cysteinyl-Histidine [cytosol]. Transport of LysCysHis, Extracellular, encoded by SLC15A1 or SLC15A2.
- H+ [extracellular] + Lysyl-Glutaminyl-Phenylalanine [extracellular] ⇌ H+ [cytosol] + Lysyl-Glutaminyl-Phenylalanine [cytosol]. Transport of LysGlnPhe, Extracellular, encoded by SLC15A1 or SLC15A2.
- H+ [extracellular] + Lysyl-Glutamyl-Glutamate [extracellular] ⇌ H+ [cytosol] + Lysyl-Glutamyl-Glutamate [cytosol]. Transport of LysGluGlu, Extracellular, encoded by SLC15A1 or SLC15A2.
- H+ [extracellular] + Lysyl-Lysyl-Lysine [extracellular] ⇌ H+ [cytosol] + Lysyl-Lysyl-Lysine [cytosol]. Transport of LysLysLys, Extracellular, encoded by SLC15A1 or SLC15A2.
- H+ [extracellular] + Lysyl-Phenylalanyl-Isoleucine [extracellular] ⇌ H+ [cytosol] + Lysyl-Phenylalanyl-Isoleucine [cytosol]. Transport of LysPheIle, Extracellular, encoded by SLC15A1 or SLC15A2.
- H+ [extracellular] + Lysyl-Tryptophanyl-Arginine [extracellular] ⇌ H+ [cytosol] + Lysyl-Tryptophanyl-Arginine [cytosol]. Transport of LysTrpArg, Extracellular, encoded by SLC15A1 or SLC15A2.
- H+ [extracellular] + Lysyl-Tyrosyl-Isoleucine [extracellular] ⇌ H+ [cytosol] + Lysyl-Tyrosyl-Isoleucine [cytosol]. Transport of LysTyrIle, Extracellular, encoded by SLC15A1 or SLC15A2.
- H+ [extracellular] + Lysyl-Valyl-Phenylalanine [extracellular] ⇌ H+ [cytosol] + Lysyl-Valyl-Phenylalanine [cytosol]. Transport of LysValPhe, Extracellular, encoded by SLC15A1 or SLC15A2.
- H+ [extracellular] + Lysyl-Valyl-Tryptophan [extracellular] ⇌ H+ [cytosol] + Lysyl-Valyl-Tryptophan [cytosol]. Transport of LysValTrp, Extracellular, encoded by SLC15A1 or SLC15A2.
- H+ [extracellular] + Methionyl-Arginyl-Leucine [extracellular] ⇌ H+ [cytosol] + Methionyl-Arginyl-Leucine [cytosol]. Transport of MetArgLeu, Extracellular, encoded by SLC15A1 or SLC15A2.
- H+ [extracellular] + Methionyl-Asparaginyl-Tyrosine [extracellular] ⇌ H+ [cytosol] + Methionyl-Asparaginyl-Tyrosine [cytosol]. Transport of MetAsnTyr, Extracellular, encoded by SLC15A1 or SLC15A2.
- H+ [extracellular] + Methionyl-Glutaminyl-Tyrosine [extracellular] ⇌ H+ [cytosol] + Methionyl-Glutaminyl-Tyrosine [cytosol]. Transport of MetGlnTyr, Extracellular, encoded by SLC15A1 or SLC15A2.
- H+ [extracellular] + Methionyl-Glycyl-Arginine [extracellular] ⇌ H+ [cytosol] + Methionyl-Glycyl-Arginine [cytosol]. Transport of MetGlyArg, Extracellular, encoded by SLC15A1 or SLC15A2.
- H+ [extracellular] + Methionyl-Histidyl-Lysine [extracellular] ⇌ H+ [cytosol] + Methionyl-Histidyl-Lysine [cytosol]. Transport of MetHisLys, Extracellular, encoded by SLC15A1 or SLC15A2.
- H+ [extracellular] + Methionyl-Methionyl-Isoleucine [extracellular] ⇌ H+ [cytosol] + Methionyl-Methionyl-Isoleucine [cytosol]. Transport of MetMetIle, Extracellular, encoded by SLC15A1 or SLC15A2.
- H+ [extracellular] + Methionyl-Phenylalanyl-Arginine [extracellular] ⇌ H+ [cytosol] + Methionyl-Phenylalanyl-Arginine [cytosol]. Transport of MetPheArg, Extracellular, encoded by SLC15A1 or SLC15A2.
- H+ [extracellular] + Methionyl-Tryptophanyl-Phenylalanine [extracellular] ⇌ H+ [cytosol] + Methionyl-Tryptophanyl-Phenylalanine [cytosol]. Transport of MetTrpPhe, Extracellular, encoded by SLC15A1 or SLC15A2.
- H+ [extracellular] + Phenylalanyl-Asparaginyl-Methionine [extracellular] ⇌ H+ [cytosol] + Phenylalanyl-Asparaginyl-Methionine [cytosol]. Transport of PheAsnMet, Extracellular, encoded by SLC15A1 or SLC15A2.
- H+ [extracellular] + Phenylalanyl-Aspartate [extracellular] ⇌ H+ [cytosol] + Phenylalanyl-Aspartate [cytosol]. Transport of PheAsp, Extracellular, encoded by SLC15A1 or SLC15A2.
- H+ [extracellular] + Phenylalanyl-Glutaminyl-Phenylalanine [extracellular] ⇌ H+ [cytosol] + Phenylalanyl-Glutaminyl-Phenylalanine [cytosol]. Transport of PheGlnPhe, Extracellular, encoded by SLC15A1 or SLC15A2.
- H+ [extracellular] + Phenylalanyl-Leucine [extracellular] ⇌ H+ [cytosol] + Phenylalanyl-Leucine [cytosol]. Transport of PheLeu, Extracellular, encoded by SLC15A1 or SLC15A2.
- H+ [extracellular] + Phenylalanyl-Leucyl-Aspartate [extracellular] ⇌ H+ [cytosol] + Phenylalanyl-Leucyl-Aspartate [cytosol]. Transport of PheLeuAsp, Extracellular, encoded by SLC15A1 or SLC15A2.
- H+ [extracellular] + Phenylalanyl-Leucyl-Histidine [extracellular] ⇌ H+ [cytosol] + Phenylalanyl-Leucyl-Histidine [cytosol]. Transport of PheLeuHis, Extracellular, encoded by SLC15A1 or SLC15A2.
- H+ [extracellular] + Phenylalanyl-Lysyl-Alanine [extracellular] ⇌ H+ [cytosol] + Phenylalanyl-Lysyl-Alanine [cytosol]. Transport of PheLysAla, Extracellular, encoded by SLC15A1 or SLC15A2.
- H+ [extracellular] + Phenylalanyl-Lysyl-Proline [extracellular] ⇌ H+ [cytosol] + Phenylalanyl-Lysyl-Proline [cytosol]. Transport of PheLysPro, Extracellular, encoded by SLC15A1 or SLC15A2.
- H+ [extracellular] + Phenylalanyl-Phenylalanine [extracellular] ⇌ H+ [cytosol] + Phenylalanyl-Phenylalanine [cytosol]. Transport of PhePhe, Extracellular, encoded by SLC15A1 or SLC15A2.
- H+ [extracellular] + Phenylalanyl-Phenylalaninyl-Asparagine [extracellular] ⇌ H+ [cytosol] + Phenylalanyl-Phenylalaninyl-Asparagine [cytosol]. Transport of PhePheAsn, Extracellular, encoded by SLC15A1 or SLC15A2.
- H+ [extracellular] + Phenylalanyl-Phenylalaninyl-Threonine [extracellular] ⇌ H+ [cytosol] + Phenylalanyl-Phenylalaninyl-Threonine [cytosol]. Transport of PhePheThr, Extracellular, encoded by SLC15A1 or SLC15A2.
- H+ [extracellular] + Phenylalanyl-Prolyl-Arginine [extracellular] ⇌ H+ [cytosol] + Phenylalanyl-Prolyl-Arginine [cytosol]. Transport of PheProArg, Extracellular, encoded by SLC15A1 or SLC15A2.
- H+ [extracellular] + Phenylalanyl-Seryl-Tryptophan [extracellular] ⇌ H+ [cytosol] + Phenylalanyl-Seryl-Tryptophan [cytosol]. Transport of PheSerTrp, Extracellular, encoded by SLC15A1 or SLC15A2.
- H+ [extracellular] + Phenylalanyl-Threonyl-Lysine [extracellular] ⇌ H+ [cytosol] + Phenylalanyl-Threonyl-Lysine [cytosol]. Transport of PheThrLys, Extracellular, encoded by SLC15A1 or SLC15A2.
- H+ [extracellular] + Phenylalanyl-Tryptophanyl-Leucine [extracellular] ⇌ H+ [cytosol] + Phenylalanyl-Tryptophanyl-Leucine [cytosol]. Transport of PheTrpLeu, Extracellular, encoded by SLC15A1 or SLC15A2.
- H+ [extracellular] + Phenylalanyl-Tyrosine [extracellular] ⇌ H+ [cytosol] + Phenylalanyl-Tyrosine [cytosol]. Transport of Phetyr, Extracellular, encoded by SLC15A1 or SLC15A2.
- H+ [extracellular] + Phenylalanyl-Tyrosinyl-Glutamine [extracellular] ⇌ H+ [cytosol] + Phenylalanyl-Tyrosinyl-Glutamine [cytosol]. Transport of PheTyrGln, Extracellular, encoded by SLC15A1 or SLC15A2.
- H+ [extracellular] + Phenylalanyl-Tyrosinyl-Lysine [extracellular] ⇌ H+ [cytosol] + Phenylalanyl-Tyrosinyl-Lysine [cytosol]. Transport of PheTyrLys, Extracellular, encoded by SLC15A1 or SLC15A2.
- H+ [extracellular] + Prolyl-Arginyl-Aspartate [extracellular] ⇌ H+ [cytosol] + Prolyl-Arginyl-Aspartate [cytosol]. Transport of ProArgAsp, Extracellular, encoded by SLC15A1 or SLC15A2.
- H+ [extracellular] + Prolyl-Arginyl-Cysteine [extracellular] ⇌ H+ [cytosol] + Prolyl-Arginyl-Cysteine [cytosol]. Transport of ProArgCys, Extracellular, encoded by SLC15A1 or SLC15A2.
- H+ [extracellular] + Prolyl-Asparaginyl-Cysteine [extracellular] ⇌ H+ [cytosol] + Prolyl-Asparaginyl-Cysteine [cytosol]. Transport of ProAsnCys, Extracellular, encoded by SLC15A1 or SLC15A2.
- H+ [extracellular] + Prolyl-Cysteine [extracellular] ⇌ H+ [cytosol] + Prolyl-Cysteine [cytosol]. Transport of ProCys, Extracellular, encoded by SLC15A1 or SLC15A2.
- H+ [extracellular] + Prolyl-Glutaminyl-Proline [extracellular] ⇌ H+ [cytosol] + Prolyl-Glutaminyl-Proline [cytosol]. Transport of ProGlnPro, Extracellular, encoded by SLC15A1 or SLC15A2.
- H+ [extracellular] + Prolyl-Glutamatsyl-Lysine [extracellular] ⇌ H+ [cytosol] + Prolyl-Glutamatsyl-Lysine [cytosol]. Transport of ProGluLys, Extracellular, encoded by SLC15A1 or SLC15A2.
- H+ [extracellular] + Prolyl-Histidine [extracellular] ⇌ H+ [cytosol] + Prolyl-Histidine [cytosol]. Transport of ProHis, Extracellular, encoded by SLC15A1 or SLC15A2.
- H+ [extracellular] + Prolyl-Histidyl-Tyrosine [extracellular] ⇌ H+ [cytosol] + Prolyl-Histidyl-Tyrosine [cytosol]. Transport of ProHisTyr, Extracellular, encoded by SLC15A1 or SLC15A2.
- H+ [extracellular] + Prolyl-Leucyl-Arginine [extracellular] ⇌ H+ [cytosol] + Prolyl-Leucyl-Arginine [cytosol]. Transport of ProLeuArg, Extracellular, encoded by SLC15A1 or SLC15A2.
- H+ [extracellular] + Prolyl-Lysyl-Proline [extracellular] ⇌ H+ [cytosol] + Prolyl-Lysyl-Proline [cytosol]. Transport of ProLysPro, Extracellular, encoded by SLC15A1 or SLC15A2.
- H+ [extracellular] + Prolyl-Phenylalanine [extracellular] ⇌ H+ [cytosol] + Prolyl-Phenylalanine [cytosol]. Transport of ProPhe, Extracellular, encoded by SLC15A1 or SLC15A2.
- H+ [extracellular] + Prolyl-Prolyl-Arginine [extracellular] ⇌ H+ [cytosol] + Prolyl-Prolyl-Arginine [cytosol]. Transport of ProProArg, Extracellular, encoded by SLC15A1 or SLC15A2.
- H+ [extracellular] + Prolyl-Prolyl-Proline [extracellular] ⇌ H+ [cytosol] + Prolyl-Prolyl-Proline [cytosol]. Transport of ProProPro, Extracellular, encoded by SLC15A1 or SLC15A2.
- H+ [extracellular] + Prolyl-Tryptophanyl-Lysine [extracellular] ⇌ H+ [cytosol] + Prolyl-Tryptophanyl-Lysine [cytosol]. Transport of ProTrpLys, Extracellular, encoded by SLC15A1 or SLC15A2.
- H+ [extracellular] + Prolyl-Tryptophanyl-Threonine [extracellular] ⇌ H+ [cytosol] + Prolyl-Tryptophanyl-Threonine [cytosol]. Transport of ProTrpThr, Extracellular, encoded by SLC15A1 or SLC15A2.
- H+ [extracellular] + Prolyl-Valyl-Glutamine [extracellular] ⇌ H+ [cytosol] + Prolyl-Valyl-Glutamine [cytosol]. Transport of ProValGln, Extracellular, encoded by SLC15A1 or SLC15A2.
- H+ [extracellular] + Seryl-Arginyl-Alanine [extracellular] ⇌ H+ [cytosol] + Seryl-Arginyl-Alanine [cytosol]. Transport of SerArgAla, Extracellular, encoded by SLC15A1 or SLC15A2.
- H+ [extracellular] + Seryl-Arginyl-Tryptophan [extracellular] ⇌ H+ [cytosol] + Seryl-Arginyl-Tryptophan [cytosol]. Transport of SerArgTrp, Extracellular, encoded by SLC15A1 or SLC15A2.
- H+ [extracellular] + Seryl-Cysteinyl-Arginine [extracellular] ⇌ H+ [cytosol] + Seryl-Cysteinyl-Arginine [cytosol]. Transport of SerCysArg, Extracellular, encoded by SLC15A1 or SLC15A2.
- H+ [extracellular] + Seryl-Glycyl-Glutamate [extracellular] ⇌ H+ [cytosol] + Seryl-Glycyl-Glutamate [cytosol]. Transport of SerGlyGlu, Extracellular, encoded by SLC15A1 or SLC15A2.
- H+ [extracellular] + Seryl-Lysyl-Histidine [extracellular] ⇌ H+ [cytosol] + Seryl-Lysyl-Histidine [cytosol]. Transport of SerLysHis, Extracellular, encoded by SLC15A1 or SLC15A2.
- H+ [extracellular] + Seryl-Phenylalanyl-Lysine [extracellular] ⇌ H+ [cytosol] + Seryl-Phenylalanyl-Lysine [cytosol]. Transport of SerPheLys, Extracellular, encoded by SLC15A1 or SLC15A2.
- H+ [extracellular] + Seryl-Tryptophanyl-Histidine [extracellular] ⇌ H+ [cytosol] + Seryl-Tryptophanyl-Histidine [cytosol]. Transport of SerTrpHis, Extracellular, encoded by SLC15A1 or SLC15A2.
- H+ [extracellular] + Threonyl-Arginyl-Tyrosine [extracellular] ⇌ H+ [cytosol] + Threonyl-Arginyl-Tyrosine [cytosol]. Transport of ThrArgTyr, Extracellular, encoded by SLC15A1 or SLC15A2.
- H+ [extracellular] + Threonyl-Asparaginyl-Tyrosine [extracellular] ⇌ H+ [cytosol] + Threonyl-Asparaginyl-Tyrosine [cytosol]. Transport of ThrAsnTyr, Extracellular, encoded by SLC15A1 or SLC15A2.
- H+ [extracellular] + Threonyl-Glutaminyl-Glutamate [extracellular] ⇌ H+ [cytosol] + Threonyl-Glutaminyl-Glutamate [cytosol]. Transport of ThrGlnGlu, Extracellular, encoded by SLC15A1 or SLC15A2.
- H+ [extracellular] + Threonyl-Glutaminyl-Tyrosine [extracellular] ⇌ H+ [cytosol] + Threonyl-Glutaminyl-Tyrosine [cytosol]. Transport of ThrGlnTyr, Extracellular, encoded by SLC15A1 or SLC15A2.
- H+ [extracellular] + Threonyl-Histidinyl-Histidine [extracellular] ⇌ H+ [cytosol] + Threonyl-Histidinyl-Histidine [cytosol]. Transport of ThrHisHis, Extracellular, encoded by SLC15A1 or SLC15A2.
- H+ [extracellular] + Threonyl-Isoleucyl-Arginine [extracellular] ⇌ H+ [cytosol] + Threonyl-Isoleucyl-Arginine [cytosol]. Transport of ThrIleArg, Extracellular, encoded by SLC15A1 or SLC15A2.
- H+ [extracellular] + Threonyl-Methionyl-Arginine [extracellular] ⇌ H+ [cytosol] + Threonyl-Methionyl-Arginine [cytosol]. Transport of ThrMetArg, Extracellular, encoded by SLC15A1 or SLC15A2.
- H+ [extracellular] + Threonyl-Phenylalanyl-Arginine [extracellular] ⇌ H+ [cytosol] + Threonyl-Phenylalanyl-Arginine [cytosol]. Transport of ThrPheArg, Extracellular, encoded by SLC15A1 or SLC15A2.
- H+ [extracellular] + Threonyl-Seryl-Arginine [extracellular] ⇌ H+ [cytosol] + Threonyl-Seryl-Arginine [cytosol]. Transport of ThrSerArg, Extracellular, encoded by SLC15A1 or SLC15A2.
- H+ [extracellular] + Threonyl-Threonyl-Arginine [extracellular] ⇌ H+ [cytosol] + Threonyl-Threonyl-Arginine [cytosol]. Transport of ThrThrArg, Extracellular, encoded by SLC15A1 or SLC15A2.
- H+ [extracellular] + Threonyl-Tyrosyl-Methionine [extracellular] ⇌ H+ [cytosol] + Threonyl-Tyrosyl-Methionine [cytosol]. Transport of ThrTyrMet, Extracellular, encoded by SLC15A1 or SLC15A2.
- H+ [extracellular] + Tryptophanyl-Alanyl-Proline [extracellular] ⇌ H+ [cytosol] + Tryptophanyl-Alanyl-Proline [cytosol]. Transport of TrpAlaPro, Extracellular, encoded by SLC15A1 or SLC15A2.
- H+ [extracellular] + Tryptophanyl-Arginyl-Alanine [extracellular] ⇌ H+ [cytosol] + Tryptophanyl-Arginyl-Alanine [cytosol]. Transport of TrpArgAla, Extracellular, encoded by SLC15A1 or SLC15A2.
- H+ [extracellular] + Tryptophanyl-Aspartyl-Aspartate [extracellular] ⇌ H+ [cytosol] + Tryptophanyl-Aspartyl-Aspartate [cytosol]. Transport of TrpAspAsp, Extracellular, encoded by SLC15A1 or SLC15A2.
- H+ [extracellular] + Tryptophanyl-Glutaminyl-Glutamine [extracellular] ⇌ H+ [cytosol] + Tryptophanyl-Glutaminyl-Glutamine [cytosol]. Transport of TrpGlnGln, Extracellular, encoded by SLC15A1 or SLC15A2.
- H+ [extracellular] + Tryptophanyl-Glutamyl-Glycine [extracellular] ⇌ H+ [cytosol] + Tryptophanyl-Glutamyl-Glycine [cytosol]. Transport of TrpGluGly, Extracellular, encoded by SLC15A1 or SLC15A2.
- H+ [extracellular] + Tryptophanyl-Glutamyl-Leucine [extracellular] ⇌ H+ [cytosol] + Tryptophanyl-Glutamyl-Leucine [cytosol]. Transport of TrpGluLeu, Extracellular, encoded by SLC15A1 or SLC15A2.
- H+ [extracellular] + Tryptophanyl-Glutamyl-Proline [extracellular] ⇌ H+ [cytosol] + Tryptophanyl-Glutamyl-Proline [cytosol]. Transport of TrpGluPro, Extracellular, encoded by SLC15A1 or SLC15A2.
- H+ [extracellular] + Tryptophanyl-Glutamyl-Tyrosine [extracellular] ⇌ H+ [cytosol] + Tryptophanyl-Glutamyl-Tyrosine [cytosol]. Transport of TrpGluTyr, Extracellular, encoded by SLC15A1 or SLC15A2.
- H+ [extracellular] + Tryptophanyl-Glycyl-Leucine [extracellular] ⇌ H+ [cytosol] + Tryptophanyl-Glycyl-Leucine [cytosol]. Transport of TrpGlyLeu, Extracellular, encoded by SLC15A1 or SLC15A2.
- H+ [extracellular] + Tryptophanyl-Glycyl-Phenylalanine [extracellular] ⇌ H+ [cytosol] + Tryptophanyl-Glycyl-Phenylalanine [cytosol]. Transport of TrpGlyPhe, Extracellular, encoded by SLC15A1 or SLC15A2.
- H+ [extracellular] + Tryptophanyl-Glycyl-Valine [extracellular] ⇌ H+ [cytosol] + Tryptophanyl-Glycyl-Valine [cytosol]. Transport of TrpGlyVal, Extracellular, encoded by SLC15A1 or SLC15A2.
- H+ [extracellular] + Tryptophanyl-Histidyl-Methionine [extracellular] ⇌ H+ [cytosol] + Tryptophanyl-Histidyl-Methionine [cytosol]. Transport of TrpHisMet, Extracellular, encoded by SLC15A1 or SLC15A2.
- H+ [extracellular] + Tryptophanyl-Isoleucyl-Lysine [extracellular] ⇌ H+ [cytosol] + Tryptophanyl-Isoleucyl-Lysine [cytosol]. Transport of TrpIleLys, Extracellular, encoded by SLC15A1 or SLC15A2.
- H+ [extracellular] + Tryptophanyl-Isoleucyl-Tryptophan [extracellular] ⇌ H+ [cytosol] + Tryptophanyl-Isoleucyl-Tryptophan [cytosol]. Transport of TrpIleTrp, Extracellular, encoded by SLC15A1 or SLC15A2.
- H+ [extracellular] + Tryptophanyl-Leucyl-Valine [extracellular] ⇌ H+ [cytosol] + Tryptophanyl-Leucyl-Valine [cytosol]. Transport of TrpLeuVal, Extracellular, encoded by SLC15A1 or SLC15A2.
- H+ [extracellular] + Tryptophanyl-Lysine [extracellular] ⇌ H+ [cytosol] + Tryptophanyl-Lysine [cytosol]. Transport of TrpLys, Extracellular, encoded by SLC15A1 or SLC15A2.
- H+ [extracellular] + Tryptophanyl-Methionyl-Arginine [extracellular] ⇌ H+ [cytosol] + Tryptophanyl-Methionyl-Arginine [cytosol]. Transport of TrpMetArg, Extracellular, encoded by SLC15A1 or SLC15A2.
- H+ [extracellular] + Tryptophanyl-Methionyl-Valine [extracellular] ⇌ H+ [cytosol] + Tryptophanyl-Methionyl-Valine [cytosol]. Transport of TrpMetVal, Extracellular, encoded by SLC15A1 or SLC15A2.
- H+ [extracellular] + Tryptophanyl-Phenylalanine [extracellular] ⇌ H+ [cytosol] + Tryptophanyl-Phenylalanine [cytosol]. Transport of TrpPhe, Extracellular, encoded by SLC15A1 or SLC15A2.
- H+ [extracellular] + Tryptophanyl-Prolyl-Glycine [extracellular] ⇌ H+ [cytosol] + Tryptophanyl-Prolyl-Glycine [cytosol]. Transport of TrpProGly, Extracellular, encoded by SLC15A1 or SLC15A2.
- H+ [extracellular] + Tryptophanyl-Prolyl-Leucine [extracellular] ⇌ H+ [cytosol] + Tryptophanyl-Prolyl-Leucine [cytosol]. Transport of TrpProLeu, Extracellular, encoded by SLC15A1 or SLC15A2.
- H+ [extracellular] + Tryptophanyl-Prolyl-Valine [extracellular] ⇌ H+ [cytosol] + Tryptophanyl-Prolyl-Valine [cytosol]. Transport of TrpProVal, Extracellular, encoded by SLC15A1 or SLC15A2.
- H+ [extracellular] + Tryptophanyl-Seryl-Tyrosine [extracellular] ⇌ H+ [cytosol] + Tryptophanyl-Seryl-Tyrosine [cytosol]. Transport of TrpSerTyr, Extracellular, encoded by SLC15A1 or SLC15A2.
- H+ [extracellular] + Tryptophanyl-Threonyl-Glutamate [extracellular] ⇌ H+ [cytosol] + Tryptophanyl-Threonyl-Glutamate [cytosol]. Transport of TrpThrGlu, Extracellular, encoded by SLC15A1 or SLC15A2.
- H+ [extracellular] + Tryptophanyl-Threonyl-Isoleucine [extracellular] ⇌ H+ [cytosol] + Tryptophanyl-Threonyl-Isoleucine [cytosol]. Transport of TrpThrIle, Extracellular, encoded by SLC15A1 or SLC15A2.
- H+ [extracellular] + Tryptophanyl-Threonyl-Tyrosine [extracellular] ⇌ H+ [cytosol] + Tryptophanyl-Threonyl-Tyrosine [cytosol]. Transport of TrpThrTyr, Extracellular, encoded by SLC15A1 or SLC15A2.
- H+ [extracellular] + Tryptophanyl-Tyrosyl-Glutamine [extracellular] ⇌ H+ [cytosol] + Tryptophanyl-Tyrosyl-Glutamine [cytosol]. Transport of TrpTyrGln, Extracellular, encoded by SLC15A1 or SLC15A2.
- H+ [extracellular] + Tryptophanyl-Tyrosyl-Tyrosine [extracellular] ⇌ H+ [cytosol] + Tryptophanyl-Tyrosyl-Tyrosine [cytosol]. Transport of Trptyrtyr, Extracellular, encoded by SLC15A1 or SLC15A2.
- H+ [extracellular] + Tryptophanyl-Valyl-Aspartate [extracellular] ⇌ H+ [cytosol] + Tryptophanyl-Valyl-Aspartate [cytosol]. Transport of TrpValAsp, Extracellular, encoded by SLC15A1 or SLC15A2.
- H+ [extracellular] + Tyrosyl-Alanine [extracellular] ⇌ H+ [cytosol] + Tyrosyl-Alanine [cytosol]. Transport of TyrAla, Extracellular, encoded by SLC15A1 or SLC15A2.
- H+ [extracellular] + Tyrosyl-Alaninyl-Phenylalanine [extracellular] ⇌ H+ [cytosol] + Tyrosyl-Alaninyl-Phenylalanine [cytosol]. Transport of TyrAlaPhe, Extracellular, encoded by SLC15A1 or SLC15A2.
- H+ [extracellular] + Tyrosyl-Arginyl-Glutamate [extracellular] ⇌ H+ [cytosol] + Tyrosyl-Arginyl-Glutamate [cytosol]. Transport of TyrArgGlu, Extracellular, encoded by SLC15A1 or SLC15A2.
- H+ [extracellular] + Tyrosyl-Arginyl-Serine [extracellular] ⇌ H+ [cytosol] + Tyrosyl-Arginyl-Serine [cytosol]. Transport of TyrArgSer, Extracellular, encoded by SLC15A1 or SLC15A2.
- H+ [extracellular] + Tyrosyl-Aspartyl-Arginine [extracellular] ⇌ H+ [cytosol] + Tyrosyl-Aspartyl-Arginine [cytosol]. Transport of TyrAspArg, Extracellular, encoded by SLC15A1 or SLC15A2.
- H+ [extracellular] + Tyrosyl-Cysteinyl-Glycine [extracellular] ⇌ H+ [cytosol] + Tyrosyl-Cysteinyl-Glycine [cytosol]. Transport of TyrCysGly, Extracellular, encoded by SLC15A1 or SLC15A2.
- H+ [extracellular] + Tyrosyl-Cysteinyl-Threonine [extracellular] ⇌ H+ [cytosol] + Tyrosyl-Cysteinyl-Threonine [cytosol]. Transport of TyrCysThr, Extracellular, encoded by SLC15A1 or SLC15A2.
- H+ [extracellular] + Tyrosyl-Glutamate [extracellular] ⇌ H+ [cytosol] + Tyrosyl-Glutamate [cytosol]. Transport of TyrGlu, Extracellular, encoded by SLC15A1 or SLC15A2.
- H+ [extracellular] + Tyrosyl-Leucyl-Arginine [extracellular] ⇌ H+ [cytosol] + Tyrosyl-Leucyl-Arginine [cytosol]. Transport of TyrLeuArg, Extracellular, encoded by SLC15A1 or SLC15A2.
- H+ [extracellular] + Tyrosyl-Phenylalanyl-Tyrosine [extracellular] ⇌ H+ [cytosol] + Tyrosyl-Phenylalanyl-Tyrosine [cytosol]. Transport of TyrPheTyr, Extracellular, encoded by SLC15A1 or SLC15A2.
- H+ [extracellular] + Tyrosyl-Threonine [extracellular] ⇌ H+ [cytosol] + Tyrosyl-Threonine [cytosol]. Transport of TyrThr, Extracellular, encoded by SLC15A1 or SLC15A2.
- H+ [extracellular] + Tyrosyl-Tryptophanyl-Phenylalanine [extracellular] ⇌ H+ [cytosol] + Tyrosyl-Tryptophanyl-Phenylalanine [cytosol]. Transport of TyrTrpPhe, Extracellular, encoded by SLC15A1 or SLC15A2.
- H+ [extracellular] + Tyrosyl-Tyrosine [extracellular] ⇌ H+ [cytosol] + Tyrosyl-Tyrosine [cytosol]. Transport of Tyrtyr, Extracellular, encoded by SLC15A1 or SLC15A2.
- H+ [extracellular] + Tyrosyl-Valyl-Methionine [extracellular] ⇌ H+ [cytosol] + Tyrosyl-Valyl-Methionine [cytosol]. Transport of TyrValMet, Extracellular, encoded by SLC15A1 or SLC15A2.
- H+ [extracellular] + Valyl-Arginyl-Glycine [extracellular] ⇌ H+ [cytosol] + Valyl-Arginyl-Glycine [cytosol]. Transport of ValArgGly, Extracellular, encoded by SLC15A1 or SLC15A2.
- H+ [extracellular] + Valyl-Histidyl-Asparagine [extracellular] ⇌ H+ [cytosol] + Valyl-Histidyl-Asparagine [cytosol]. Transport of ValHisAsn, Extracellular, encoded by SLC15A1 or SLC15A2.
- H+ [extracellular] + Valyl-Leucyl-Phenylalanine [extracellular] ⇌ H+ [cytosol] + Valyl-Leucyl-Phenylalanine [cytosol]. Transport of ValLeuPhe, Extracellular, encoded by SLC15A1 or SLC15A2.
- H+ [extracellular] + Valyl-Lysyl-Tyrosine [extracellular] ⇌ H+ [cytosol] + Valyl-Lysyl-Tyrosine [cytosol]. Transport of ValLysTyr, Extracellular, encoded by SLC15A1 or SLC15A2.
- H+ [extracellular] + Valyl-Phenylalanyl-Arginine [extracellular] ⇌ H+ [cytosol] + Valyl-Phenylalanyl-Arginine [cytosol]. Transport of ValPheArg, Extracellular, encoded by SLC15A1 or SLC15A2.
- H+ [extracellular] + Valyl-Prolyl-Tryptophan [extracellular] ⇌ H+ [cytosol] + Valyl-Prolyl-Tryptophan [cytosol]. Transport of ValProTrp, Extracellular, encoded by SLC15A1 or SLC15A2.
- H+ [extracellular] + Valyl-Seryl-Arginine [extracellular] ⇌ H+ [cytosol] + Valyl-Seryl-Arginine [cytosol]. Transport of ValSerArg, Extracellular, encoded by SLC15A1 or SLC15A2.
- H+ [extracellular] + Valyl-Tryptophanyl-Phenylalanine [extracellular] ⇌ H+ [cytosol] + Valyl-Tryptophanyl-Phenylalanine [cytosol]. Transport of ValTrpPhe, Extracellular, encoded by SLC15A1 or SLC15A2.
- H+ [extracellular] + Valyl-Tryptophanyl-Valine [extracellular] ⇌ H+ [cytosol] + Valyl-Tryptophanyl-Valine [cytosol]. Transport of ValTrpVal, Extracellular, encoded by SLC15A1 or SLC15A2.
- H+ [extracellular] + Valyl-Valine [extracellular] ⇌ H+ [cytosol] + Valyl-Valine [cytosol]. Transport of ValVal, Extracellular, encoded by SLC15A1 or SLC15A2.
- H+ [extracellular] + Tryptophanyl-Glycyl-Aspartate [extracellular] ⇌ H+ [cytosol] + Tryptophanyl-Glycyl-Aspartate [cytosol]. Transport of TrpGlyAsp, Extracellular, encoded by SLC15A1 or SLC15A2.
- 2-Palmitoylglycerophosphocholine [extracellular] ⇌ 2-Palmitoylglycerophosphocholine [cytosol]. Transport of 2-Palmitoylglycerophosphocholine, no gene assigned.
- 1-Gamma-Linolenoyl-Cholesterol, Cholesterol-Ester (18:3, Delta 6, 9, 12) [extracellular] ⇌ 1-Gamma-Linolenoyl-Cholesterol, Cholesterol-Ester (18:3, Delta 6, 9, 12) [cytosol]. transport of 1-Gamma-Linolenoyl-Cholesterol (cytosol to extracellular), no gene assigned.
- 1-Gamma-Linolenoyl-Cholesterol, Cholesterol-Ester (18:3, Delta 6, 9, 12) [cytosol] ⇌ 1-Gamma-Linolenoyl-Cholesterol, Cholesterol-Ester (18:3, Delta 6, 9, 12) [lysosome]. transport of 1-Gamma-Linolenoyl-Cholesterol (cytosol to lysosome), no gene assigned.
- 1-Linoleoyl-Cholesterol, Cholesterol-Ester (18:2, Delta 9, 12) [extracellular] ⇌ 1-Linoleoyl-Cholesterol, Cholesterol-Ester (18:2, Delta 9, 12) [cytosol]. transport of 1-Linoleoyl-Cholesterol (cytosol to extracellular), no gene assigned.
- 1-Linoleoyl-Cholesterol, Cholesterol-Ester (18:2, Delta 9, 12) [cytosol] ⇌ 1-Linoleoyl-Cholesterol, Cholesterol-Ester (18:2, Delta 9, 12) [lysosome]. transport of 1-Linoleoyl-Cholesterol (cytosol to lysosome), no gene assigned.
- 1-Vaccenoyl-Cholesterol, Cholesterol-Ester (18:1, Delta 11) [extracellular] ⇌ 1-Vaccenoyl-Cholesterol, Cholesterol-Ester (18:1, Delta 11) [cytosol]. Transport of 1-Vaccenoyl-Cholesterol, Cholesterol-Ester (18:1, Delta 11), no gene assigned.
- 1-Vaccenoyl-Cholesterol, Cholesterol-Ester (18:1, Delta 11) [cytosol] ⇌ 1-Vaccenoyl-Cholesterol, Cholesterol-Ester (18:1, Delta 11) [lysosome]. transport of 1-Vaccenoyl-Cholesterol (cytosol to lysosome), no gene assigned.
- cholesteryl (5Z,8Z,11Z,14Z,17Z)-eicosapentaenoate [extracellular] ⇌ cholesteryl (5Z,8Z,11Z,14Z,17Z)-eicosapentaenoate [cytosol]. transport of 1-Timnodnoyl-Cholesterol (cytosol to extracellular), no gene assigned.
- cholesteryl (5Z,8Z,11Z,14Z,17Z)-eicosapentaenoate [cytosol] ⇌ cholesteryl (5Z,8Z,11Z,14Z,17Z)-eicosapentaenoate [lysosome]. transport of 1-Timnodnoyl-Cholesterol (cytosol to lysosome), no gene assigned.
- Cholesteryl Arachidonate, Cholesterol-Ester (20:4, Delta 5,8,11,14) [extracellular] ⇌ Cholesteryl Arachidonate, Cholesterol-Ester (20:4, Delta 5,8,11,14) [cytosol]. transport of Cholesteryl Arachidonate (cytosol to extracellular), no gene assigned.
- Cholesteryl Arachidonate, Cholesterol-Ester (20:4, Delta 5,8,11,14) [cytosol] ⇌ Cholesteryl Arachidonate, Cholesterol-Ester (20:4, Delta 5,8,11,14) [lysosome]. transport of Cholesteryl Arachidonate (cytosol to lysosome), no gene assigned.
- Cholesteryl Docosahexanoate, Cholesterol-Ester (22:6, Delta 4,7,10,13,16,19) [extracellular] ⇌ Cholesteryl Docosahexanoate, Cholesterol-Ester (22:6, Delta 4,7,10,13,16,19) [cytosol]. transport of Cholesteryl Docosahexanoate (cytosol to extracellular), no gene assigned.
- Cholesteryl Docosahexanoate, Cholesterol-Ester (22:6, Delta 4,7,10,13,16,19) [cytosol] ⇌ Cholesteryl Docosahexanoate, Cholesterol-Ester (22:6, Delta 4,7,10,13,16,19) [lysosome]. transport of Cholesteryl Docosahexanoate (cytosol to lysosome), no gene assigned.
- 1-Docosatetraenoyglycerophosphoethanolamine (22:4, Delta 7, 10, 13, 16) [extracellular] ⇌ 1-Docosatetraenoyglycerophosphoethanolamine (22:4, Delta 7, 10, 13, 16) [cytosol]. transport of 1-Docosatetraenoyglycerophosphoethanolam... (cytosol to extracellular), no gene assigned.
- Lysopc A C26:1 (Delta 5) [extracellular] ⇌ Lysopc A C26:1 (Delta 5) [cytosol]. Transport of Lysopc A C26:1 (Delta 5), no gene assigned.
- Lysopc A C28:1 (Delta 5) [extracellular] ⇌ Lysopc A C28:1 (Delta 5) [cytosol]. Transport of Lysopc A C28:1 (Delta 5), no gene assigned.
- Lysopc A C28:0 [extracellular] ⇌ Lysopc A C28:0 [cytosol]. Transport of Lysopc A C28:0, no gene assigned.
- 3-Hydroxy Butyryl Carnitine [extracellular] ⇌ 3-Hydroxy Butyryl Carnitine [cytosol]. Transport of 3-Hydroxy Butyryl Carnitine, no gene assigned. PMID 11489939, 17347912, 20157782.
- 3-Hydroxydodecanoylcarnitine [extracellular] ⇌ 3-Hydroxydodecanoylcarnitine [cytosol]. Transport of 3-Hydroxydodecanoylcarnitine, no gene assigned. PMID 15535801.
- 3-Hydroxydecanoylcarnitine [extracellular] ⇌ 3-Hydroxydecanoylcarnitine [cytosol]. Transport of 3-Hydroxydecanoylcarnitine, no gene assigned. PMID 19720082.
- 3-Hydroxyhexadecenoylcarnitine [extracellular] ⇌ 3-Hydroxyhexadecenoylcarnitine [cytosol]. Transport of 3-Hydroxyhexadecenoylcarnitine, no gene assigned. PMID 19720082.
- 3-Hydroxyhexadecanoylcarnitine [extracellular] ⇌ 3-Hydroxyhexadecanoylcarnitine [cytosol]. Transport of 3-Hydroxyhexadecanoylcarnitine, no gene assigned. PMID 19720082.
- 3-Hydroxy-Isovaleryl Carnitine [extracellular] ⇌ 3-Hydroxy-Isovaleryl Carnitine [cytosol]. Transport of 3-Hydroxy-Isovaleryl Carnitine, no gene assigned. PMID 19720082.
- 3-Hydroxyoctadecadienoylcarnitine [extracellular] ⇌ 3-Hydroxyoctadecadienoylcarnitine [cytosol]. Transport of 3-Hydroxyoctadecadienoylcarnitine, no gene assigned.
- 3-Hydroxyoctadecanoyl Carnitine [extracellular] ⇌ 3-Hydroxyoctadecanoyl Carnitine [cytosol]. Transport of 3-Hydroxyoctadecanoyl Carnitine, no gene assigned. PMID 19720082.
- 3-Hydroxy-Octadecenoyl Carnitine [extracellular] ⇌ 3-Hydroxy-Octadecenoyl Carnitine [cytosol]. Transport of 3-Hydroxy-Octadecenoyl Carnitine, no gene assigned. PMID 19720082.
- 3-Hydroxy-Tetradecanoyl Carnitine [extracellular] ⇌ 3-Hydroxy-Tetradecanoyl Carnitine [cytosol]. Transport of 3-Hydroxy-Tetradecanoyl Carnitine, no gene assigned. PMID 20583174.
- 3-Hydroxy Tetradecenoyl-7-Carnitine [extracellular] ⇌ 3-Hydroxy Tetradecenoyl-7-Carnitine [cytosol]. Transport of 3-Hydroxy Tetradecenoyl-7-Carnitine, no gene assigned. PMID 21281499.